One subsystem of Path2Models BMID000000141012, a genome-scale metabolic model of Aeromonas hydrophila subsp. hydrophila (strain ATCC 7966 / NCIB 9240): 29 reactions and 21 genes.
The model assigns no subsystems; reactions are grouped by the KEGG pathway of their KEGG reaction, so a group may be only a fragment of its pathway. Arrows are two-way because the pipeline did not curate directions.

1. 4-(2-carboxyphenyl)-4-oxobutanoyl-CoA dehydratase (cyclizing), EC 4.1.3.36
   H2O + 1,4-dihydroxy-2-naphthoyl-CoA(4-) <=> H(+) + 4-(2'-carboxyphenyl)-4-oxobutyryl-CoA  (intracellular)
   Genes: menB [AHA_0529]

2. O-Succinylbenzoate:CoA ligase (AMP-forming), EC 6.2.1.26
   diphosphate(3-) + AMP + 4-(2'-carboxyphenyl)-4-oxobutyryl-CoA <=> CoA + 2-succinatobenzoate + ATP  (intracellular)
   Genes: AHA_RS02635 [AHA_0527]

3. (1R,6R)-6-hydroxy-2-succinylcyclohexa-2,4-diene-1-carboxylate hydrolyase (2-succinylbenzoate-forming), EC 4.2.1.113
   2-succinatobenzoate + H2O <=> (1R,6R)-2-(3-carboxylatopropanoyl)-6-hydroxycyclohexa-2,4-diene-1-carboxylate  (intracellular)
   Genes: menC [AHA_0528]

4. 2-succinyl-6-hydroxy-2,4-cyclohexadiene-1-carboxylate synthase, EC 4.2.99.20
   (1R,6R)-2-(3-carboxylatopropanoyl)-6-hydroxycyclohexa-2,4-diene-1-carboxylate + pyruvate <=> 2-succinyl-5-enolpyruvyl-6-hydroxy-3-cyclohexene-1-carboxylate  (intracellular)
   Genes: menH [AHA_0530]

5. 2-succinyl-5-enolpyruvyl-6-hydroxy-3-cyclohexene-1-carboxylate synthase, EC 2.2.1.9
   H(+) + 2-oxoglutarate + isochorismate(2-) <=> CO(2) + 2-succinyl-5-enolpyruvyl-6-hydroxy-3-cyclohexene-1-carboxylate  (intracellular)
   Genes: menD [AHA_0531]

6. 4-hydroxy-3-polyprenylbenzoate carboxy-lyase, EC 4.1.1.-
   H(+) + 4-Hydroxy-3-polyprenylbenzoate <=> CO(2) + 2-Polyprenylphenol  (intracellular)
   Genes: ubiD [AHA_0101] or AHA_RS17930 [AHA_3548]

7. 2-polyprenylphenol,NADPH:oxygen oxidoreductase (6-hydroxylating)
   H2O + NADP(+) + 2-Polyprenyl-6-hydroxyphenol <=> H(+) + dioxygen + 2-Polyprenylphenol + NADPH  (intracellular)
   Genes: ubiB [AHA_0086]

8. R04987, EC 1.14.13.-
   3-(all-trans-octaprenyl)benzene-1,2-diol + H2O + NADP(+) <=> H(+) + 2-octaprenylphenol + dioxygen + NADPH  (intracellular)
   Genes: ubiB [AHA_0086]

9. 3-octaprenyl-4-hydroxybenzoate carboxy-lyase, EC 4.1.1.-
   H(+) + 4-hydroxy-3-octaprenylbenzoate <=> CO(2) + 2-octaprenylphenol  (intracellular)
   Genes: ubiD [AHA_0101] or AHA_RS17930 [AHA_3548]

10. 4-Hydroxyphenylpyruvate:oxygen oxidoreductase (hydroxylating,decarboxylating), EC 1.13.11.27
   CO(2) + homogentisate <=> 3-(4-hydroxyphenyl)pyruvate + dioxygen  (intracellular)
   Genes: hppD [AHA_2663]

11. L-tyrosine:2-oxoglutarate aminotransferase, EC 2.6.1.1, 2.6.1.5, 2.6.1.57, 2.6.1.9
   2-oxoglutarate + L-tyrosine zwitterion <=> 3-(4-hydroxyphenyl)pyruvate + L-glutamate  (intracellular)
   Genes: AHA_RS14070 [AHA_2783] or hisC [AHA_2194] or AHA_RS03140 [AHA_0624]

12. R08773, EC 1.14.13.-
   H2O + 2-Polyprenyl-6-methoxy-1,4-benzoquinone <=> dioxygen + 2-Polyprenyl-6-methoxyphenol  (intracellular)
   Genes: ubiH [AHA_1716]

13. S-adenosyl-L-methionine:3-polyprenylcatechol 1-O-methyltransferase, EC 2.1.1.222
   H(+) + S-adenosyl-L-homocysteine + 2-Polyprenyl-6-methoxyphenol <=> S-adenosyl-L-methionine + 2-Polyprenyl-6-hydroxyphenol  (intracellular)
   Genes: ubiG [AHA_2331]

14. S-adenosyl-L-methionine:3-(all-trans-octaprenyl)benzene-1,2-diol 2-O-methyltransferase, EC 2.1.1.222, 2.1.1.64
   H(+) + 2-methoxy-6-(all-trans-octaprenyl)phenol + S-adenosyl-L-homocysteine <=> S-adenosyl-L-methionine + 3-(all-trans-octaprenyl)benzene-1,2-diol  (intracellular)
   Genes: ubiG [AHA_2331]

15. R08781, EC 2.1.1.114, 2.1.1.64
   S-adenosyl-L-homocysteine + Ubiquinone <=> S-adenosyl-L-methionine + 2-Polyprenyl-3-methyl-5-hydroxy-6-methoxy-1,4-benzoquinone  (intracellular)
   Genes: ubiG [AHA_2331]

16. R08775, EC 1.14.13.-
   H2O + NADP(+) + 2-Polyprenyl-3-methyl-5-hydroxy-6-methoxy-1,4-benzoquinone <=> H(+) + dioxygen + NADPH + 2-Polyprenyl-3-methyl-6-methoxy-1,4-benzoquinone  (intracellular)
   Genes: AHA_RS16395 [AHA_3240]

17. R08774, EC 2.1.1.201
   S-adenosyl-L-homocysteine + 2-Polyprenyl-3-methyl-6-methoxy-1,4-benzoquinone <=> S-adenosyl-L-methionine + 2-Polyprenyl-6-methoxy-1,4-benzoquinone  (intracellular)
   Genes: ubiE [AHA_0084]

18. R05614, EC 2.1.1.64
   H(+) + S-adenosyl-L-homocysteine + Ubiquinone-8 <=> S-adenosyl-L-methionine + 5-hydroxy-6-methoxy-3-methyl-2-octaprenyl-1,4-benzoquinone  (intracellular)
   Genes: ubiG [AHA_2331]

19. 2-Octaprenyl-3-methyl-6-methoxy-1,4-benzoquinone ,NADPH2:oxygen oxidoreductase, EC 1.14.13.-
   H2O + NADP(+) + 5-hydroxy-6-methoxy-3-methyl-2-octaprenyl-1,4-benzoquinone <=> H(+) + dioxygen + NADPH + 2-Octaprenyl-3-methyl-6-methoxy-1,4-benzoquinone  (intracellular)
   Genes: AHA_RS16395 [AHA_3240]

20. methyltransferase, EC 2.1.1.163, 2.1.1.201
   H(+) + S-adenosyl-L-homocysteine + 2-Octaprenyl-3-methyl-6-methoxy-1,4-benzoquinone <=> S-adenosyl-L-methionine + 6-methoxy-2-octaprenyl-1,4-benzoquinone  (intracellular)
   Genes: ubiE [AHA_0084]

21. R04989, EC 1.14.13.-
   2-methoxy-6-(all-trans-octaprenyl)phenol + dioxygen + NADPH <=> 6-methoxy-2-octaprenyl-1,4-benzoquinone + H2O + NADP(+)  (intracellular)
   Genes: ubiH [AHA_1716]

22. R06859, EC 2.1.1.163
   H(+) + Phylloquinone + S-adenosyl-L-homocysteine <=> S-adenosyl-L-methionine + demethylphylloquinone  (intracellular)
   Genes: ubiE [AHA_0084]

23. R06858, EC 2.5.1.-
   1,4-dihydroxy-2-naphthoate + Phytyl diphosphate <=> diphosphate(3-) + CO(2) + demethylphylloquinone  (intracellular)
   Genes: AHA_RS02665 [AHA_0533]

24. all-trans-polyprenyl diphosphate:1,4-dihydroxy-2-naphthoate polyprenyltransferase, EC 2.5.1.74
   1,4-dihydroxy-2-naphthoate + all-trans-Octaprenyl diphosphate <=> diphosphate(3-) + CO(2) + 2-Demethylmenaquinone  (intracellular)
   Genes: AHA_RS02665 [AHA_0533]

25. S-adenosyl-L-methione:demethylmenaquinone methyltransferase, EC 2.1.1.163
   H(+) + S-adenosyl-L-homocysteine + Menaquinone <=> S-adenosyl-L-methionine + 2-Demethylmenaquinone  (intracellular)
   Genes: ubiE [AHA_0084]

26. Polyisopentenylpyrolinate:4-hydroxybenzoate nonaprenyltransferase, EC 2.5.1.-, 2.5.1.39
   H(+) + diphosphate(3-) + 4-Hydroxy-3-polyprenylbenzoate <=> 4-hydroxybenzoate + all-trans-Polyprenyl diphosphate  (intracellular)
   Genes: ubiA [AHA_0181]

27. chorismate pyruvate-lyase (4-hydroxybenzoate-forming), EC 4.1.3.40
   4-hydroxybenzoate + pyruvate <=> chorismate(2-)  (intracellular)
   Genes: AHA_RS00895 [AHA_0180]

28. chorismate hydroxymutase, EC 5.4.4.2, 5.4.99.6
   chorismate(2-) <=> isochorismate(2-)  (intracellular)
   Genes: AHA_RS02660 [AHA_0532] or amoC [AHA_2479]

29. all-trans-octaprenyl-diphosphate:4-hydroxybenzoate 3-octaprenyltransferase, EC 2.5.1.-, 2.5.1.39
   4-hydroxybenzoate + all-trans-Octaprenyl diphosphate <=> diphosphate(3-) + 4-hydroxy-3-octaprenylbenzoate  (intracellular)
   Genes: ubiA [AHA_0181]

Subsystem: Ubiquinone and other terpenoid-quinone biosynthesis